Lactobacillus paracasei strain DPC4536 (Tjmoutinho/Lactobacillus): Transport (part 2 of 2)
Organism: Lacticaseibacillus paracasei
112 reactions and 120 genes.
The model file names no subsystems; reactions are grouped by the subsystem or pathway that their identifiers have in BiGG, VMH, KEGG or MetaCyc, so a group may be only a fragment of its pathway.

53. D-alanine transport via proton symport (rxn05494_c), EC 2.A.3.1.-
   H+ [extracellular] + D-Alanine [extracellular] ⇌ H+ [cytosol] + D-Alanine [cytosol]
   Genes: 1597__SBML_DOTsSBML_DOT__peg_._946 or 1597__SBML_DOTsSBML_DOT__peg_._946

54. monosaccharide-transporting ATPase (rxn05549_c), EC 3.6.3.17
   H2O [cytosol] + ATP [cytosol] + Thyminose [extracellular] → ADP [cytosol] + Phosphate [cytosol] + H+ [cytosol] + Thyminose [cytosol]
   Genes: 1597__SBML_DOTsSBML_DOT__peg_._450 and 1597__SBML_DOTsSBML_DOT__peg_._451 and 1597__SBML_DOTsSBML_DOT__peg_._452

55. Maltose-ABC transport (rxn05170_c), EC 3.6.3.18, 3.6.3.19, 3.A.1.1.-
   H2O [cytosol] + ATP [cytosol] + Maltose [extracellular] → ADP [cytosol] + Phosphate [cytosol] + H+ [cytosol] + Maltose [cytosol]
   Genes: 1597__SBML_DOTsSBML_DOT__peg_._904

56. Isethionate transport via ABC system (rxn05594_c)
   H2O [cytosol] + ATP [cytosol] + Isethionate [extracellular] → ADP [cytosol] + Phosphate [cytosol] + H+ [cytosol] + Isethionate [cytosol]
   Genes: 1597__SBML_DOTsSBML_DOT__peg_._2443

57. butanesulfonate transport via ABC system (rxn05512_c)
   H2O [cytosol] + ATP [cytosol] + butanesulfonate [extracellular] → ADP [cytosol] + Phosphate [cytosol] + H+ [cytosol] + butanesulfonate [cytosol]
   Genes: 1597__SBML_DOTsSBML_DOT__peg_._2443

58. L-lysine reversible transport via proton symport (rxn09674_c)
   L-Lysine [extracellular] + H+ [extracellular] ⇌ L-Lysine [cytosol] + H+ [cytosol]
   Genes: 1597__SBML_DOTsSBML_DOT__peg_._2321

59. Glycine betaine transport via ABC system (rxn05181_c), EC 3.A.1.12.-
   H2O [cytosol] + ATP [cytosol] + BET [extracellular] → ADP [cytosol] + Phosphate [cytosol] + H+ [cytosol] + BET [cytosol]
   Genes: ((1597__SBML_DOTsSBML_DOT__peg_._2349 or 1597__SBML_DOTsSBML_DOT__peg_._2616 or 1597__SBML_DOTsSBML_DOT__peg_._329) and (1597__SBML_DOTsSBML_DOT__peg_._2350 or 1597__SBML_DOTsSBML_DOT__peg_._2617 or 1597__SBML_DOTsSBML_DOT__peg_._330) and (1597__SBML_DOTsSBML_DOT__peg_._2350 or 1597__SBML_DOTsSBML_DOT__peg_._2617 or 1597__SBML_DOTsSBML_DOT__peg_._331)) or (1597__SBML_DOTsSBML_DOT__peg_._2349 or 1597__SBML_DOTsSBML_DOT__peg_._2616 or 1597__SBML_DOTsSBML_DOT__peg_._329)

60. Gly-Try ABC transporters (rxn12851_c), EC 3.A.1.5.-
   H2O [cytosol] + ATP [cytosol] + Gly-Tyr [extracellular] → ADP [cytosol] + Phosphate [cytosol] + H+ [cytosol] + Gly-Tyr [cytosol]
   Genes: (1597__SBML_DOTsSBML_DOT__peg_._1789 or 1597__SBML_DOTsSBML_DOT__peg_._2056 or 1597__SBML_DOTsSBML_DOT__peg_._3052) or (1597__SBML_DOTsSBML_DOT__peg_._1787 or 1597__SBML_DOTsSBML_DOT__peg_._2058 or 1597__SBML_DOTsSBML_DOT__peg_._3055) or (1597__SBML_DOTsSBML_DOT__peg_._1790 or 1597__SBML_DOTsSBML_DOT__peg_._2057 or 1597__SBML_DOTsSBML_DOT__peg_._3053) or (1597__SBML_DOTsSBML_DOT__peg_._1259 or 1597__SBML_DOTsSBML_DOT__peg_._1786 or 1597__SBML_DOTsSBML_DOT__peg_._2060 or 1597__SBML_DOTsSBML_DOT__peg_._2823 or 1597__SBML_DOTsSBML_DOT__peg_._433 or 1597__SBML_DOTsSBML_DOT__peg_._91)

61. ATP phosphohydrolase (ferric-ion-transporting) (rxn05195_c), EC 3.6.3.30, 7.2.2.e
   H2O [cytosol] + ATP [cytosol] + fe3 [extracellular] → ADP [cytosol] + Phosphate [cytosol] + H+ [cytosol] + fe3 [cytosol]

62. Proton sodium antiport (rxn05209_c)
   H+ [cytosol] + Na+ [extracellular] ⇌ H+ [extracellular] + Na+ [cytosol]
   Genes: 1597__SBML_DOTsSBML_DOT__peg_._692 or 1597__SBML_DOTsSBML_DOT__peg_._518 or 1597__SBML_DOTsSBML_DOT__peg_._518

63. manganese transport in via proton symport (rxn05618_c), EC 2.A.55.-.-
   Mn2+ [extracellular] + H+ [extracellular] → Mn2+ [cytosol] + H+ [cytosol]
   Genes: 1597__SBML_DOTsSBML_DOT__peg_._1356 or 1597__SBML_DOTsSBML_DOT__peg_._2394 or 1597__SBML_DOTsSBML_DOT__peg_._2973

64. cobalt transport in/out via permease (no H+) (rxn10474_c)
   Co2+ [cytosol] ⇌ Co2+ [extracellular]
   Genes: 1597__SBML_DOTsSBML_DOT__peg_._2970 or 1597__SBML_DOTsSBML_DOT__peg_._623 or 1597__SBML_DOTsSBML_DOT__peg_._820

65. arsenobetaine transport in via ABC system (rxn05504_c)
   H2O [cytosol] + ATP [cytosol] + ARSENOBETAINE [extracellular] → ADP [cytosol] + Phosphate [cytosol] + H+ [cytosol] + ARSENOBETAINE [cytosol]
   Genes: (1597__SBML_DOTsSBML_DOT__peg_._2349 or 1597__SBML_DOTsSBML_DOT__peg_._2616 or 1597__SBML_DOTsSBML_DOT__peg_._329) and (1597__SBML_DOTsSBML_DOT__peg_._2350 or 1597__SBML_DOTsSBML_DOT__peg_._2617 or 1597__SBML_DOTsSBML_DOT__peg_._330) and (1597__SBML_DOTsSBML_DOT__peg_._2350 or 1597__SBML_DOTsSBML_DOT__peg_._2617 or 1597__SBML_DOTsSBML_DOT__peg_._331)

66. L-methionine S-oxide transport via ABC system (rxn05613_c)
   H2O [cytosol] + ATP [cytosol] + L-Methionine S-oxide [extracellular] → ADP [cytosol] + Phosphate [cytosol] + H+ [cytosol] + L-Methionine S-oxide [cytosol]
   Genes: (1597__SBML_DOTsSBML_DOT__peg_._1228 or 1597__SBML_DOTsSBML_DOT__peg_._1230 or 1597__SBML_DOTsSBML_DOT__peg_._238) and 1597__SBML_DOTsSBML_DOT__peg_._1232

67. Mercury (Hg+2) ABC transporter (rxn10343_c)
   H2O [cytosol] + ATP [cytosol] + Hg2+ [cytosol] → ADP [cytosol] + Phosphate [cytosol] + H+ [cytosol] + Hg2+ [extracellular]
   Genes: 1597__SBML_DOTsSBML_DOT__peg_._1934 or 1597__SBML_DOTsSBML_DOT__peg_._21 or 1597__SBML_DOTsSBML_DOT__peg_._3095 or 1597__SBML_DOTsSBML_DOT__peg_._642

68. oligopeptide-transporting ATPase (rxn05544_c), EC 3.6.3.23, 3.A.1.5.-
   H2O [cytosol] + ATP [cytosol] + Ala-Leu [extracellular] → ADP [cytosol] + Phosphate [cytosol] + H+ [cytosol] + Ala-Leu [cytosol]
   Genes: (1597__SBML_DOTsSBML_DOT__peg_._1789 or 1597__SBML_DOTsSBML_DOT__peg_._2056 or 1597__SBML_DOTsSBML_DOT__peg_._3052) or (1597__SBML_DOTsSBML_DOT__peg_._1787 or 1597__SBML_DOTsSBML_DOT__peg_._2058 or 1597__SBML_DOTsSBML_DOT__peg_._3055) or (1597__SBML_DOTsSBML_DOT__peg_._1790 or 1597__SBML_DOTsSBML_DOT__peg_._2057 or 1597__SBML_DOTsSBML_DOT__peg_._3053) or (1597__SBML_DOTsSBML_DOT__peg_._1259 or 1597__SBML_DOTsSBML_DOT__peg_._1786 or 1597__SBML_DOTsSBML_DOT__peg_._2060 or 1597__SBML_DOTsSBML_DOT__peg_._2823 or 1597__SBML_DOTsSBML_DOT__peg_._433 or 1597__SBML_DOTsSBML_DOT__peg_._91)

69. cysteate transport via ABC system (rxn05599_c)
   H2O [cytosol] + ATP [cytosol] + L-Cysteate [extracellular] → ADP [cytosol] + Phosphate [cytosol] + H+ [cytosol] + L-Cysteate [cytosol]
   Genes: 1597__SBML_DOTsSBML_DOT__peg_._2443

70. oligopeptide-transporting ATPase (rxn05537_c), EC 3.6.3.23
   H2O [cytosol] + ATP [cytosol] + gly-asp-L [extracellular] → ADP [cytosol] + Phosphate [cytosol] + H+ [cytosol] + gly-asp-L [cytosol]
   Genes: (1597__SBML_DOTsSBML_DOT__peg_._1789 or 1597__SBML_DOTsSBML_DOT__peg_._2056 or 1597__SBML_DOTsSBML_DOT__peg_._3052) or (1597__SBML_DOTsSBML_DOT__peg_._1787 or 1597__SBML_DOTsSBML_DOT__peg_._2058 or 1597__SBML_DOTsSBML_DOT__peg_._3055) or (1597__SBML_DOTsSBML_DOT__peg_._1790 or 1597__SBML_DOTsSBML_DOT__peg_._2057 or 1597__SBML_DOTsSBML_DOT__peg_._3053) or (1597__SBML_DOTsSBML_DOT__peg_._1259 or 1597__SBML_DOTsSBML_DOT__peg_._1786 or 1597__SBML_DOTsSBML_DOT__peg_._2060 or 1597__SBML_DOTsSBML_DOT__peg_._2823 or 1597__SBML_DOTsSBML_DOT__peg_._433 or 1597__SBML_DOTsSBML_DOT__peg_._91)

71. MOPS transport via ABC system (rxn05620_c)
   H2O [cytosol] + ATP [cytosol] + MOPS [extracellular] → ADP [cytosol] + Phosphate [cytosol] + H+ [cytosol] + MOPS [cytosol]
   Genes: 1597__SBML_DOTsSBML_DOT__peg_._2443

72. cytochrome oxidase bd (menaquinol-8: 2 protons) (rxn10806_c)
   0.5 O2 [cytosol] + 2 H+ [cytosol] + Menaquinol 8 [cytosol] → H2O [cytosol] + 2 H+ [extracellular] + Menaquinone 8 [cytosol]
   Genes: (1597__SBML_DOTsSBML_DOT__peg_._2178 or 1597__SBML_DOTsSBML_DOT__peg_._2949 or 1597__SBML_DOTsSBML_DOT__peg_._2950) or (1597__SBML_DOTsSBML_DOT__peg_._2177 or 1597__SBML_DOTsSBML_DOT__peg_._2949 or 1597__SBML_DOTsSBML_DOT__peg_._2950)

73. Crotono-betaine ABC transport (rxn05192_c)
   H2O [cytosol] + ATP [cytosol] + crotonobetaine [extracellular] → ADP [cytosol] + Phosphate [cytosol] + H+ [cytosol] + crotonobetaine [cytosol]
   Genes: (1597__SBML_DOTsSBML_DOT__peg_._2349 or 1597__SBML_DOTsSBML_DOT__peg_._2616 or 1597__SBML_DOTsSBML_DOT__peg_._329) and (1597__SBML_DOTsSBML_DOT__peg_._2350 or 1597__SBML_DOTsSBML_DOT__peg_._2617 or 1597__SBML_DOTsSBML_DOT__peg_._330) and (1597__SBML_DOTsSBML_DOT__peg_._2350 or 1597__SBML_DOTsSBML_DOT__peg_._2617 or 1597__SBML_DOTsSBML_DOT__peg_._331)

74. sulfoacetate transport via ABC system (rxn05656_c)
   H2O [cytosol] + ATP [cytosol] + Sulfoacetate [extracellular] → ADP [cytosol] + Phosphate [cytosol] + H+ [cytosol] + Sulfoacetate [cytosol]
   Genes: 1597__SBML_DOTsSBML_DOT__peg_._2443

75. Dipeptide transport via ABC system (gly-pro-L) (rxn05538_c), EC 3.A.1.5.-
   H2O [cytosol] + ATP [cytosol] + gly-pro-L [extracellular] → ADP [cytosol] + Phosphate [cytosol] + H+ [cytosol] + gly-pro-L [cytosol]
   Genes: (1597__SBML_DOTsSBML_DOT__peg_._1789 or 1597__SBML_DOTsSBML_DOT__peg_._2056 or 1597__SBML_DOTsSBML_DOT__peg_._3052) or (1597__SBML_DOTsSBML_DOT__peg_._1787 or 1597__SBML_DOTsSBML_DOT__peg_._2058 or 1597__SBML_DOTsSBML_DOT__peg_._3055) or (1597__SBML_DOTsSBML_DOT__peg_._1790 or 1597__SBML_DOTsSBML_DOT__peg_._2057 or 1597__SBML_DOTsSBML_DOT__peg_._3053) or (1597__SBML_DOTsSBML_DOT__peg_._1259 or 1597__SBML_DOTsSBML_DOT__peg_._1786 or 1597__SBML_DOTsSBML_DOT__peg_._2060 or 1597__SBML_DOTsSBML_DOT__peg_._2823 or 1597__SBML_DOTsSBML_DOT__peg_._433 or 1597__SBML_DOTsSBML_DOT__peg_._91)

76. maltohexaose transport via ABC system (rxn10174_c)
   H2O [cytosol] + ATP [cytosol] + Maltohexaose [extracellular] → ADP [cytosol] + Phosphate [cytosol] + H+ [cytosol] + Maltohexaose [cytosol]
   Genes: 1597__SBML_DOTsSBML_DOT__peg_._904

77. Gly-Leu ABC transporters (rxn12849_c), EC 3.A.1.5.-
   H2O [cytosol] + ATP [cytosol] + Gly-Leu [extracellular] → ADP [cytosol] + Phosphate [cytosol] + H+ [cytosol] + Gly-Leu [cytosol]
   Genes: (1597__SBML_DOTsSBML_DOT__peg_._1789 or 1597__SBML_DOTsSBML_DOT__peg_._2056 or 1597__SBML_DOTsSBML_DOT__peg_._3052) or (1597__SBML_DOTsSBML_DOT__peg_._1787 or 1597__SBML_DOTsSBML_DOT__peg_._2058 or 1597__SBML_DOTsSBML_DOT__peg_._3055) or (1597__SBML_DOTsSBML_DOT__peg_._1790 or 1597__SBML_DOTsSBML_DOT__peg_._2057 or 1597__SBML_DOTsSBML_DOT__peg_._3053) or (1597__SBML_DOTsSBML_DOT__peg_._1259 or 1597__SBML_DOTsSBML_DOT__peg_._1786 or 1597__SBML_DOTsSBML_DOT__peg_._2060 or 1597__SBML_DOTsSBML_DOT__peg_._2823 or 1597__SBML_DOTsSBML_DOT__peg_._433 or 1597__SBML_DOTsSBML_DOT__peg_._91)

78. ABC-type manganese permease complex (rxn05149_c), EC 3.6.3.35, 3.A.1.15.-, 7.2.2.c
   H2O [cytosol] + ATP [cytosol] + Mn2+ [extracellular] → ADP [cytosol] + Phosphate [cytosol] + Mn2+ [cytosol] + H+ [cytosol]
   Genes: 1597__SBML_DOTsSBML_DOT__peg_._2402 and 1597__SBML_DOTsSBML_DOT__peg_._2403 and 1597__SBML_DOTsSBML_DOT__peg_._2404

79. O2 transport via diffusion (rxn05468_c)
   O2 [extracellular] ⇌ O2 [cytosol]

80. Dipeptide transport via ABC system (gly-glu) (rxn05534_c)
   H2O [cytosol] + ATP [cytosol] + gly-glu-L [extracellular] → ADP [cytosol] + Phosphate [cytosol] + H+ [cytosol] + gly-glu-L [cytosol]
   Genes: (1597__SBML_DOTsSBML_DOT__peg_._1789 or 1597__SBML_DOTsSBML_DOT__peg_._2056 or 1597__SBML_DOTsSBML_DOT__peg_._3052) or (1597__SBML_DOTsSBML_DOT__peg_._1787 or 1597__SBML_DOTsSBML_DOT__peg_._2058 or 1597__SBML_DOTsSBML_DOT__peg_._3055) or (1597__SBML_DOTsSBML_DOT__peg_._1790 or 1597__SBML_DOTsSBML_DOT__peg_._2057 or 1597__SBML_DOTsSBML_DOT__peg_._3053) or (1597__SBML_DOTsSBML_DOT__peg_._1259 or 1597__SBML_DOTsSBML_DOT__peg_._1786 or 1597__SBML_DOTsSBML_DOT__peg_._2060 or 1597__SBML_DOTsSBML_DOT__peg_._2823 or 1597__SBML_DOTsSBML_DOT__peg_._433 or 1597__SBML_DOTsSBML_DOT__peg_._91)

81. methanesulfonate transport via ABC system (rxn05621_c)
   H2O [cytosol] + ATP [cytosol] + methanesulfonate [extracellular] → ADP [cytosol] + Phosphate [cytosol] + H+ [cytosol] + methanesulfonate [cytosol]
   Genes: 1597__SBML_DOTsSBML_DOT__peg_._2443

82. oligopeptide-transporting ATPase (rxn05540_c), EC 3.6.3.23, 3.A.1.5.-
   H2O [cytosol] + ATP [cytosol] + Ala-Gln [extracellular] → ADP [cytosol] + Phosphate [cytosol] + H+ [cytosol] + Ala-Gln [cytosol]
   Genes: (1597__SBML_DOTsSBML_DOT__peg_._1789 or 1597__SBML_DOTsSBML_DOT__peg_._2056 or 1597__SBML_DOTsSBML_DOT__peg_._3052) or (1597__SBML_DOTsSBML_DOT__peg_._1787 or 1597__SBML_DOTsSBML_DOT__peg_._2058 or 1597__SBML_DOTsSBML_DOT__peg_._3055) or (1597__SBML_DOTsSBML_DOT__peg_._1790 or 1597__SBML_DOTsSBML_DOT__peg_._2057 or 1597__SBML_DOTsSBML_DOT__peg_._3053) or (1597__SBML_DOTsSBML_DOT__peg_._1259 or 1597__SBML_DOTsSBML_DOT__peg_._1786 or 1597__SBML_DOTsSBML_DOT__peg_._2060 or 1597__SBML_DOTsSBML_DOT__peg_._2823 or 1597__SBML_DOTsSBML_DOT__peg_._433 or 1597__SBML_DOTsSBML_DOT__peg_._91)

83. Uracil permease (rxn05197_c), EC 2.A.40.-.-
   H+ [extracellular] + Uracil [extracellular] ⇌ H+ [cytosol] + Uracil [cytosol]
   Genes: 1597__SBML_DOTsSBML_DOT__peg_._1607

84. ATP phosphohydrolase (polar-amino-acid-importing) (rxn05155_c), EC 3.6.3.21, 7.4.2.1
   H2O [cytosol] + ATP [cytosol] + L-Glutamine [extracellular] → ADP [cytosol] + Phosphate [cytosol] + L-Glutamine [cytosol] + H+ [cytosol]
   Genes: 1597__SBML_DOTsSBML_DOT__peg_._1325 or 1597__SBML_DOTsSBML_DOT__peg_._2876

85. Dipeptide transport via ABC system (met-ala) (rxn05536_c), EC 3.A.1.5.-
   H2O [cytosol] + ATP [cytosol] + met-L-ala-L [extracellular] → ADP [cytosol] + Phosphate [cytosol] + H+ [cytosol] + met-L-ala-L [cytosol]
   Genes: (1597__SBML_DOTsSBML_DOT__peg_._1789 or 1597__SBML_DOTsSBML_DOT__peg_._2056 or 1597__SBML_DOTsSBML_DOT__peg_._3052) or (1597__SBML_DOTsSBML_DOT__peg_._1787 or 1597__SBML_DOTsSBML_DOT__peg_._2058 or 1597__SBML_DOTsSBML_DOT__peg_._3055) or (1597__SBML_DOTsSBML_DOT__peg_._1790 or 1597__SBML_DOTsSBML_DOT__peg_._2057 or 1597__SBML_DOTsSBML_DOT__peg_._3053) or (1597__SBML_DOTsSBML_DOT__peg_._1259 or 1597__SBML_DOTsSBML_DOT__peg_._1786 or 1597__SBML_DOTsSBML_DOT__peg_._2060 or 1597__SBML_DOTsSBML_DOT__peg_._2823 or 1597__SBML_DOTsSBML_DOT__peg_._433 or 1597__SBML_DOTsSBML_DOT__peg_._91)

86. Dipeptide transport via ABC system (gly-asn) (rxn05546_c), EC 3.A.1.5.-
   H2O [cytosol] + ATP [cytosol] + gly-asn-L [extracellular] → ADP [cytosol] + Phosphate [cytosol] + H+ [cytosol] + gly-asn-L [cytosol]
   Genes: (1597__SBML_DOTsSBML_DOT__peg_._1789 or 1597__SBML_DOTsSBML_DOT__peg_._2056 or 1597__SBML_DOTsSBML_DOT__peg_._3052) or (1597__SBML_DOTsSBML_DOT__peg_._1787 or 1597__SBML_DOTsSBML_DOT__peg_._2058 or 1597__SBML_DOTsSBML_DOT__peg_._3055) or (1597__SBML_DOTsSBML_DOT__peg_._1790 or 1597__SBML_DOTsSBML_DOT__peg_._2057 or 1597__SBML_DOTsSBML_DOT__peg_._3053) or (1597__SBML_DOTsSBML_DOT__peg_._1259 or 1597__SBML_DOTsSBML_DOT__peg_._1786 or 1597__SBML_DOTsSBML_DOT__peg_._2060 or 1597__SBML_DOTsSBML_DOT__peg_._2823 or 1597__SBML_DOTsSBML_DOT__peg_._433 or 1597__SBML_DOTsSBML_DOT__peg_._91)

87. Potassium uptake (rxn05206_c), EC 1.A.1.-.-
   K+ [extracellular] ⇌ K+ [cytosol]
   Genes: 1597__SBML_DOTsSBML_DOT__peg_._745

88. oligopeptide-transporting ATPase (rxn05543_c), EC 3.6.3.23, 3.A.1.5.-
   H2O [cytosol] + ATP [cytosol] + Ala-His [extracellular] → ADP [cytosol] + Phosphate [cytosol] + H+ [cytosol] + Ala-His [cytosol]
   Genes: (1597__SBML_DOTsSBML_DOT__peg_._1789 or 1597__SBML_DOTsSBML_DOT__peg_._2056 or 1597__SBML_DOTsSBML_DOT__peg_._3052) or (1597__SBML_DOTsSBML_DOT__peg_._1787 or 1597__SBML_DOTsSBML_DOT__peg_._2058 or 1597__SBML_DOTsSBML_DOT__peg_._3055) or (1597__SBML_DOTsSBML_DOT__peg_._1790 or 1597__SBML_DOTsSBML_DOT__peg_._2057 or 1597__SBML_DOTsSBML_DOT__peg_._3053) or (1597__SBML_DOTsSBML_DOT__peg_._1259 or 1597__SBML_DOTsSBML_DOT__peg_._1786 or 1597__SBML_DOTsSBML_DOT__peg_._2060 or 1597__SBML_DOTsSBML_DOT__peg_._2823 or 1597__SBML_DOTsSBML_DOT__peg_._433 or 1597__SBML_DOTsSBML_DOT__peg_._91)

89. thiamine transport via ABC system (rxn05177_c), EC 7.6.2.p
   H2O [cytosol] + ATP [cytosol] + Thiamin [extracellular] → ADP [cytosol] + Phosphate [cytosol] + H+ [cytosol] + Thiamin [cytosol]
   Genes: 1597__SBML_DOTsSBML_DOT__peg_._439 and 1597__SBML_DOTsSBML_DOT__peg_._440

90. Myo-inositol transporter 1 (rxn05593_c)
   H+ [extracellular] + L-Inositol [extracellular] ⇌ H+ [cytosol] + L-Inositol [cytosol]
   Genes: 1597__SBML_DOTsSBML_DOT__peg_._144 or 1597__SBML_DOTsSBML_DOT__peg_._1951

91. CO2 transporter via diffusion (rxn05467_c)
   CO2 [extracellular] ⇌ CO2 [cytosol]

92. calcium transport in/out via proton antiporter (rxn05514_c), EC 2.A.19.-.-
   Ca2+ [extracellular] + H+ [cytosol] → Ca2+ [cytosol] + H+ [extracellular]

93. NADH dehydrogenase (demethylmenaquinone-8 & 2.8 protons) (rxn10124_c), EC 1.6.5.3
   NAD [cytosol] + 2.8 H+ [extracellular] + 2-Demethylmenaquinol 8 [cytosol] → NADH [cytosol] + 3.8 H+ [cytosol] + 2-Demethylmenaquinone 8 [cytosol]

94. NMN permease (rxn10181_c)
   Nicotinamide ribonucleotide [extracellular] → Nicotinamide ribonucleotide [cytosol]

95. Menaquinone transport (rxn12664_c)
   Menaquinone 7 [extracellular] → Menaquinone 7 [cytosol]

96. sulfate transport in via proton symport (rxn05651_c), EC 2.A.53.-.-
   Sulfate [extracellular] + H+ [extracellular] → Sulfate [cytosol] + H+ [cytosol]

97. folate transport via proton simport (rxn05255_c)
   H+ [extracellular] + Folate [extracellular] → H+ [cytosol] + Folate [cytosol]

98. chlorideion transport out via diffusion (rxn10473_c)
   Cl- [extracellular] → Cl- [cytosol]

99. nonpolar-amino-acid-transporting ATPase (rxn05168_c), EC 3.6.3.22
   H2O [cytosol] + ATP [cytosol] + L-Valine [extracellular] → ADP [cytosol] + Phosphate [cytosol] + H+ [cytosol] + L-Valine [cytosol]

100. nonpolar-amino-acid-transporting ATPase (rxn05179_c), EC 3.6.3.22
   H2O [cytosol] + ATP [cytosol] + L-Isoleucine [extracellular] → ADP [cytosol] + Phosphate [cytosol] + H+ [cytosol] + L-Isoleucine [cytosol]

101. Octadecanoate transport via proton symport (rxn10161_c)
   H+ [extracellular] + ocdca [extracellular] → H+ [cytosol] + ocdca [cytosol]

102. L-tryptophan transport in via proton symport (rxn05663_c), EC 2.A.3.1.-
   L-Tryptophan [extracellular] + H+ [extracellular] → L-Tryptophan [cytosol] + H+ [cytosol]

103. Heme transport via ABC system (rxn05148_c)
   H2O [cytosol] + ATP [cytosol] + Heme [extracellular] → ADP [cytosol] + Phosphate [cytosol] + Heme [cytosol] + H+ [cytosol]

104. spermidine transport via ABC system (rxn05175_c), EC 3.6.3.31
   H2O [cytosol] + ATP [cytosol] + Spermidine [extracellular] → ADP [cytosol] + Phosphate [cytosol] + H+ [cytosol] + Spermidine [cytosol]

105. Pantothenate sodium symporter (rxn10180_c)
   PAN [extracellular] + Na+ [extracellular] → PAN [cytosol] + Na+ [cytosol]

106. ATP phosphohydrolase (polar-amino-acid-importing) (rxn05154_c), EC 3.6.3.21, 3.A.1.3.-
   H2O [cytosol] + ATP [cytosol] + L-Arginine [extracellular] → ADP [cytosol] + Phosphate [cytosol] + L-Arginine [cytosol] + H+ [cytosol]

107. Copper transport via ABC system (rxn10481_c)
   H2O [cytosol] + ATP [cytosol] + Cu2+ [extracellular] → ADP [cytosol] + Phosphate [cytosol] + Cu2+ [cytosol] + H+ [cytosol]
   Genes: 1597__SBML_DOTsSBML_DOT__peg_._1934 or 1597__SBML_DOTsSBML_DOT__peg_._21 or 1597__SBML_DOTsSBML_DOT__peg_._3095 or 1597__SBML_DOTsSBML_DOT__peg_._642

108. Copper-transporting ATPase (rxn05528_c), EC 3.6.3.-, 3.6.3.4, 3.A.3.-.-
   H2O [cytosol] + ATP [cytosol] + Cu2+ [cytosol] → ADP [cytosol] + Phosphate [cytosol] + Cu2+ [extracellular] + H+ [cytosol]
   Genes: 1597__SBML_DOTsSBML_DOT__peg_._1934 or 1597__SBML_DOTsSBML_DOT__peg_._21 or 1597__SBML_DOTsSBML_DOT__peg_._3095 or 1597__SBML_DOTsSBML_DOT__peg_._642

109. Mg2+-importing ATPase (rxn10571_c), EC 3.6.3.2, 7.2.2.m
   H2O [cytosol] + ATP [cytosol] + Mg [extracellular] → ADP [cytosol] + Phosphate [cytosol] + H+ [cytosol] + Mg [cytosol]

110. magnesium transport in/out via permease (no H+) (rxn05616_c), EC 1.A.35.-.-
   Mg [cytosol] ⇌ Mg [extracellular]
   Genes: 1597__SBML_DOTsSBML_DOT__peg_._2970 or 1597__SBML_DOTsSBML_DOT__peg_._623 or 1597__SBML_DOTsSBML_DOT__peg_._820

111. monosaccharide-transporting ATPase (rxn05160_c), EC 3.6.3.17
   H2O [cytosol] + ATP [cytosol] + D-Ribose [extracellular] → ADP [cytosol] + Phosphate [cytosol] + H+ [cytosol] + D-Ribose [cytosol]
   Genes: 1597__SBML_DOTsSBML_DOT__peg_._450 and 1597__SBML_DOTsSBML_DOT__peg_._451 and 1597__SBML_DOTsSBML_DOT__peg_._452

112. D-ribose transport out via ABC system (rxn05644_c), EC 3.A.1.2.-
   H2O [cytosol] + ATP [cytosol] + D-Ribose [cytosol] → ADP [cytosol] + Phosphate [cytosol] + H+ [cytosol] + D-Ribose [extracellular]
   Genes: 1597__SBML_DOTsSBML_DOT__peg_._450 and 1597__SBML_DOTsSBML_DOT__peg_._451 and 1597__SBML_DOTsSBML_DOT__peg_._452